One subsystem of Path2Models BMID000000141726, a genome-scale metabolic model of Bacteroides thetaiotaomicron (strain ATCC 29148 / DSM 2079 / NCTC 10582 / E50 / VPI-5482): 8 reactions and 21 genes.
The model assigns no subsystems; reactions are grouped by the KEGG pathway of their KEGG reaction, so a group may be only a fragment of its pathway. Arrows are two-way because the pipeline did not curate directions.

reaction | equation | compartment | EC | gene rule | PMID
5,10-Methylenetetrahydrofolate:glycine hydroxymethyltransferase | (6R)-5,10-methylenetetrahydrofolate + H2O + glycine <-> L-serine + (6S)-5,6,7,8-tetrahydrofolate | intracellular | 2.1.2.1 | BT_0738 or BT_4584 or MetaCyc_GJXV_746_MONOMER | -
RXN-5341.c | H2O + linamarin <-> beta-D-glucose + 2-hydroxy-2-methylpropanenitrile | intracellular | 3.2.1.21 | BT_1780 or BT_1872 or BT_2854 or BT_3009 or BT_3300 or BT_3314 or BT_3567 or BT_4714 | -
RXN-9674.c | beta-D-glucose + (2R)-2-hydroxy-2-methylbutanenitrile <-> lotaustralin + H2O | intracellular | 3.2.1.21 | BT_1780 or BT_1872 or BT_2854 or BT_3009 or BT_3300 or BT_3314 or BT_3567 or BT_4714 | -
RXN-9588.c | H2O + dhurrin <-> beta-D-glucose + (S)-4-hydroxymandelonitrile | intracellular | 3.2.1.-, 3.2.1.21 | BT_1780 or BT_1872 or BT_2854 or BT_3009 or BT_3300 or BT_3314 or BT_3567 or BT_4714 | -
amygdalin beta-glucosidase | H2O + (R)-amygdalin <-> (R)-prunasin + D-glucopyranose | intracellular | 3.2.1.117, 3.2.1.21 | BT_1780 or BT_1872 or BT_2854 or BT_3009 or BT_3300 or BT_3314 or BT_3567 or BT_4714 | -
(R)-Prunasin beta-D-glucohydrolase | H2O + (R)-prunasin <-> mandelonitrile + D-glucopyranose | intracellular | 3.2.1.118, 3.2.1.21 | BT_1780 or BT_1872 or BT_2854 or BT_3009 or BT_3300 or BT_3314 or BT_3567 or BT_4714 | -
L-aspartate:ammonia ligase (AMP-forming) | H(+) + diphosphate(3-) + AMP + L-asparagine zwitterion <-> NH4(+) + ATP + L-aspartate(1-) | intracellular | 6.3.1.1, 6.3.5.4 | BT_2129 or BT_0526 or BT_0551 or BT_2404 or BT_2757 or MetaCyc_GJXV_553_MONOMER or MetaCyc_GJXV_2170_MONOMER | -
L-Asparagine amidohydrolase | NH4(+) + L-aspartate(1-) <-> L-asparagine zwitterion + H2O | intracellular | 3.5.1.1, 3.5.1.38, 3.5.5.4 | BT_0526 or BT_2404 or BT_2757 or BT_0551 or BT_2129 or MetaCyc_GJXV_528_MONOMER or MetaCyc_GJXV_2446_MONOMER or MetaCyc_GJXV_2816_MONOMER | -

Genes: BT_2129, BT_0526, BT_0551, BT_2404, BT_2757, MetaCyc_GJXV_553_MONOMER, MetaCyc_GJXV_2170_MONOMER, MetaCyc_GJXV_528_MONOMER, MetaCyc_GJXV_2446_MONOMER, MetaCyc_GJXV_2816_MONOMER, BT_0738, BT_4584, MetaCyc_GJXV_746_MONOMER, BT_1780, BT_1872, BT_2854, BT_3009, BT_3300, BT_3314, BT_3567, BT_4714

Subsystem: Cyanoamino acid metabolism